Drug metabolism in Escherichia coli O5 K4 L H4 str ATCC 23502 (part 2 of 2)
Subsystem of AGORA2 Escherichia coli O5 K4 L H4 str ATCC 23502, a genome-scale metabolic model of Escherichia coli O5 K4 L H4 str ATCC 23502, version 2.01. It holds 184 reactions and 3 genes.

95. M1 Glucuronide beta-glucuronidase (GMFL_MI_GLC_GLCAASE)
   M1 Glucuronide + Water → D-glucuronate + Gemfibrozil M1 (4-Ring Hydroxylated Metabolite) + proton  (cytosol)
   Genes: 1268238.3.3812_56.peg

96. glucuronide-thiomethyl-acetaminophen conjugate beta-glucuronidase (GTACMP_GLCAASE)
   glucuronide-thiomethyl-acetaminophen conjugate + Water → D-glucuronate + thiomethyl-conjugate-acetaminophen  (cytosol)
   Genes: 1268238.3.3812_56.peg

97. H+/K+ Gastric/Non-Gastric P-ATPase And ABC ATPase, periplasmatic (HKtpp), EC 3.6.3.10, 3.6.3.12
   ATP [cytosol] + Water [cytosol] + potassium [periplasm] → ADP [cytosol] + proton [periplasm] + potassium [cytosol] + hydrogenphosphate [cytosol]

98. Hesperetin 3 7-Diglucuronide beta-glucuronidase (HST_37_DIGLC_GLCAASE)
   Water + Hesperetin 3,7-Diglucuronide → D-glucuronate + Hesperetin 7-O-Glucuronide (Aglycone Of Hesperidin)  (cytosol)
   Genes: 1268238.3.3812_56.peg

99. Hesperetin 7-O-Glucuronide (Aglycone Of Hesperidin) beta-glucuronidase (HST_7_GLC_GLCAASE)
   Water + Hesperetin 7-O-Glucuronide (Aglycone Of Hesperidin) → D-glucuronate + Hesperetin  (cytosol)
   Genes: 1268238.3.3812_56.peg

100. Hesperetin 3 7-Diglucuronide beta-glucuronidase (HST_37_DIGLC_GLCAASE2)
   Water + Hesperetin 3,7-Diglucuronide → D-glucuronate + Hesperetin 3-O-Glucuronide (Aglycone Of Hesperidin)  (cytosol)
   Genes: 1268238.3.3812_56.peg

101. Hesperetin 3-O-Glucuronide (Aglycone Of Hesperidin) beta-glucuronidase (HST_3_GLC_GLCAASE)
   Water + Hesperetin 3-O-Glucuronide (Aglycone Of Hesperidin) → D-glucuronate + Hesperetin  (cytosol)
   Genes: 1268238.3.3812_56.peg

102. Hesperetin 3-O-Glucuronide 7-Sulfate beta-glucuronidase (HST_3GLC_7S_GLCAASE)
   Water + Hesperetin 3-O-Glucuronide 7-Sulfate → D-glucuronate + proton + Hesperetin 7-O-Sulfate  (cytosol)
   Genes: 1268238.3.3812_56.peg

103. Hesperetin 7-O-Glucuronide 3-Sulfate beta-glucuronidase (HST_7GLC_3S_GLCAASE)
   Water + Hesperetin 7-O-Glucuronide 3-Sulfate → D-glucuronate + proton + Hesperetin 3-O-Sulfate  (cytosol)
   Genes: 1268238.3.3812_56.peg

104. ibuprofen acyl glucuronide beta-glucuronidase (IBUPGLUC_GLCAASE)
   Water + ibuprofen acyl glucuronide → D-glucuronate + proton + ibuprofen-S  (cytosol)
   Genes: 1268238.3.3812_56.peg

105. Indomethacin Glucuronide beta-glucuronidase (IMN_GLC_GLCAASE)
   Water + Indomethacin Glucuronide → D-glucuronate + proton + Indomethacin  (cytosol)
   Genes: 1268238.3.3812_56.peg

106. Indanyl Glucuronide M1 beta-glucuronidase (INV_M1_GLCAASE)
   Water + Indanyl Glucuronide M1 → D-glucuronate + proton + Indinavir  (cytosol)
   Genes: 1268238.3.3812_56.peg

107. 5-aminosalicylic acid acetylation (ISNZDAc)
   Acetyl-CoA + Isoniazid ⇌ N-Acetylisoniazid + Coenzyme A  (cytosol)
   Genes: 1268238.3.2075_48.peg

108. Isosorbide 5-Mononitrate 2-Beta-D-Glucuronide beta-glucuronidase (ISOSORBIDE_5MN_GLC_GLCAASE)
   Water + Isosorbide 5-Mononitrate 2-Beta-D-Glucuronide → D-glucuronate + Isosorbide 5-Mononitrate  (cytosol)
   Genes: 1268238.3.3812_56.peg

109. Ketoprofen Glucuronide beta-glucuronidase (KPROFEN_GLC_GLCAASE)
   Water + Ketoprofen Glucuronide → D-glucuronate + proton + Ketoprofen (2-(3-Benzoylphenyl)Propionic Acid)  (cytosol)
   Genes: 1268238.3.3812_56.peg

110. Losartan-N1-glucuronide beta-glucuronidase (LSTN1GLUC_GLCAASE)
   Water + Losartan-N1-glucuronide → D-glucuronate + proton + Losartan  (cytosol)
   Genes: 1268238.3.3812_56.peg

111. Losartan-M4 (glucuronide derivative) beta-glucuronidase (LSTNM4_GLCAASE)
   Water + Losartan-M4 (glucuronide derivative) → D-glucuronate + proton + Losartan-E3174/ losartan-M6  (cytosol)
   Genes: 1268238.3.3812_56.peg

112. Losartan-N2-glucuronide / Losartan-M7 beta-glucuronidase (LSTNM7_GLCAASE)
   Water + Losartan-N2-glucuronide / Losartan-M7 → D-glucuronate + proton + Losartan  (cytosol)
   Genes: 1268238.3.3812_56.peg

113. Midazolam-glucuronide beta-glucuronidase (MDZGLC_GLCAASE)
   Water + Midazolam-Glucuronide → D-glucuronate + proton + Midazolam  (cytosol)
   Genes: 1268238.3.3812_56.peg

114. Midazolam Glucuronide beta-glucuronidase (MDZ_GLC_GLCAASE)
   Water + Midazolam Glucuronide → D-glucuronate + Midazolam  (cytosol)
   Genes: 1268238.3.3812_56.peg

115. Misonidazole Glucuronide beta-glucuronidase (MISO_GLC_GLCAASE)
   Water + Misonidazole Glucuronide → D-glucuronate + Misonidazole  (cytosol)
   Genes: 1268238.3.3812_56.peg

116. Morphine 3-Glucuronide beta-glucuronidase (MRPHN_3GLC_GLCAASE)
   Water + Morphine 3-Glucuronide → D-glucuronate + proton + Morphine  (cytosol)
   Genes: 1268238.3.3812_56.peg

117. Morphine 6-Glucuronide beta-glucuronidase (MRPHN_6GLC_GLCAASE)
   Water + Morphine 6-Glucuronide → D-glucuronate + proton + Morphine  (cytosol)
   Genes: 1268238.3.3812_56.peg

118. Metronidazole Beta-D-Glucuronide beta-glucuronidase (MTZ_GLC_GLCAASE)
   Water + Metronidazole Beta-D-Glucuronide → D-glucuronate + Metronidazole  (cytosol)
   Genes: 1268238.3.3812_56.peg

119. Nisoldipine (M5) Glucuronide beta-glucuronidase (NSLDP_M5_GLC_GLCAASE)
   Water + Nisoldipine (M5) Glucuronide → D-glucuronate + proton + Nisoldipine (M5)  (cytosol)
   Genes: 1268238.3.3812_56.peg

120. Norverapamil Glucuronide beta-glucuronidase (NVERP_GLC_GLCAASE)
   Water + proton + Norverapamil Glucuronide → D-glucuronate + Norverapamil  (cytosol)
   Genes: 1268238.3.3812_56.peg

121. beta-glucuronidase reaction product export Norverapamil, periplasmatic (NVERPtepp)
   Norverapamil [cytosol] → Norverapamil [periplasm]

122. Nitrazepam Microbiota nitroreduction, periplasmatic (NZP_NRepp)
   3 proton [periplasm] + 3 Nicotinamide adenine dinucleotide phosphate - reduced [cytosol] + Nitrazepam, Benzalin, Neozepam [periplasm] ⇌ 7-Amino Nitrozepam [periplasm] + 2 Water [periplasm] + 3 Nicotinamide adenine dinucleotide phosphate [cytosol]

123. N-Hydroxylated Phenacetin Glucuronide beta-glucuronidase (N_OH_PHTN_GLC_GLCAASE)
   N-Hydroxylated Phenacetin Glucuronide + Water → N-Hydroxylated Phenacetin + D-glucuronate  (cytosol)
   Genes: 1268238.3.3812_56.peg

124. O-Desmethylepigalantamine Glucuronide beta-glucuronidase (ODSM_EGLTMN_GLC_GLCAASE)
   Water + O-Desmethylepigalantamine Glucuronide → D-glucuronate + O-Desmethylepigalantamine  (cytosol)
   Genes: 1268238.3.3812_56.peg

125. O-Desmethylgalantamine Glucuronide beta-glucuronidase (ODSM_GLTMN_GLC_GLCAASE)
   Water + O-Desmethylgalantamine Glucuronide → D-glucuronate + O-Desmethylgalantamine  (cytosol)
   Genes: 1268238.3.3812_56.peg

126. Etravarine Monohydroxylated Glucuronide (M7) beta-glucuronidase (OH_ETR_GLC_GLCAASE)
   Water + Etravarine Monohydroxylated Glucuronide (M7) → D-glucuronate + proton + Etravarine Monohydroxylated (M1, M2, M3)  (cytosol)
   Genes: 1268238.3.3812_56.peg

127. Phenobarbital O-Glucuronide beta-glucuronidase (OH_PBL_GLC_GLCAASE)
   Water + Phenobarbital O-Glucuronide → D-glucuronate + P-Hydroxyphenobarbital  (cytosol)
   Genes: 1268238.3.3812_56.peg

128. 3-(3-Hydroxyphenyl)Propionate Glucuronide beta-glucuronidase (PHPPA_GLC_GLCAASE)
   Water + 3-(3-Hydroxyphenyl)Propionate Glucuronide → D-glucuronate + p-hydroxyphenylpropionic acid  (cytosol)
   Genes: 1268238.3.3812_56.peg

129. Phenacetin Glucuronide beta-glucuronidase (PHTN_GLC_GLCAASE)
   Water + Phenacetin Glucuronide → N-Hydroxylated Phenacetin + D-glucuronate  (cytosol)
   Genes: 1268238.3.3812_56.peg

130. Probenecid Acyl Beta-D-Glucuronide beta-glucuronidase (PROB_GLC_GLCAASE)
   Water + Probenecid Acyl Beta-D-Glucuronide → D-glucuronate + proton + Probenecid  (cytosol)
   Genes: 1268238.3.3812_56.peg

131. Prontosil Glucuronide beta-glucuronidase (PRONT_GLC_GLCAASE)
   Water + Prontosil Glucuronide → D-glucuronate + Prontosil  (cytosol)
   Genes: 1268238.3.3812_56.peg

132. Propranolol Glucuronide beta-glucuronidase (PROPL_GLC_GLCAASE)
   Water + Propranolol Glucuronide → D-glucuronate + Propranolol  (cytosol)
   Genes: 1268238.3.3812_56.peg

133. Paroxetine Mii Glucuronide beta-glucuronidase (PRX_MII_GLC_GLCAASE)
   Water + Paroxetine Mii Glucuronide → D-glucuronate + proton + Paroxetine Mii  (cytosol)
   Genes: 1268238.3.3812_56.peg

134. Paroxetine Mi Glucuronide beta-glucuronidase (PRX_MI_GLC_GLCAASE)
   Water + Paroxetine Mi Glucuronide → D-glucuronate + proton + Paroxetine Mi  (cytosol)
   Genes: 1268238.3.3812_56.peg

135. pitavastatin-glucuronide beta-glucuronidase (PTVSTGLUC_GLCAASE)
   2 Water + pitavastatin-glucuronide → 2 D-glucuronate + 2 proton + pitavastatin  (cytosol)
   Genes: 1268238.3.3812_56.peg

136. pravastatin glucuronide beta-glucuronidase (PVSGLUC_GLCAASE)
   Water + pravastatin glucuronide → D-glucuronate + pravastatin  (cytosol)
   Genes: 1268238.3.3812_56.peg

137. Lactam N-Glucuronide Of R406 beta-glucuronidase (R406_GLC_GLCAASE)
   Water + Lactam N-Glucuronide Of R406 → D-glucuronate + proton + R406  (cytosol)
   Genes: 1268238.3.3812_56.peg

138. Glucuronide R529 beta-glucuronidase (R529_GLC_GLCAASE)
   Water + Glucuronide R529 → D-glucuronate + proton + R529  (cytosol)
   Genes: 1268238.3.3812_56.peg

139. Regorafenib-glucuronide beta-glucuronidase (REGFNB_GLC_GLCAASE)
   Water + regorafenib-N-ß-glucuronide → D-glucuronate + proton + Regorafenib  (cytosol)
   Genes: 1268238.3.3812_56.peg

140. Repaglinide Acyl-Beta-D-Glucuronide beta-glucuronidase (REP_GLC_GLCAASE)
   Water + Repaglinide Acyl-Beta-D-Glucuronide → D-glucuronate + proton + Repaglinide  (cytosol)
   Genes: 1268238.3.3812_56.peg

141. SKF 104557 Carbamyl Glucuronide beta-glucuronidase (RPN_104557_CB_GLC_GLCAASE)
   Water + SKF 104557 Carbamyl Glucuronide → Carbon dioxide + D-glucuronate + proton + SKF 104557 (N-Despropyl Ropinirole)  (cytosol)
   Genes: 1268238.3.3812_56.peg

142. SKF 96990 Glucuronide beta-glucuronidase (RPN_96990_GLC_GLCAASE)
   Water + SKF 96990 Glucuronide → D-glucuronate + SKF 96990  (cytosol)
   Genes: 1268238.3.3812_56.peg

143. SKF 89124 Glucuronide beta-glucuronidase (RPN_OH_GLC_GLCAASE)
   Water + SKF 89124 Glucuronide → D-glucuronate + Hydroxy Ropinirole  (cytosol)
   Genes: 1268238.3.3812_56.peg

144. rosuvastatin-glucuronide beta-glucuronidase (RSVGLUC_GLCAASE)
   2 Water + rosuvastatin-glucuronide → 2 D-glucuronate + 2 proton + rosuvastatin  (cytosol)
   Genes: 1268238.3.3812_56.peg

145. R-6-Hydroxywarfarin Glucuronate beta-glucuronidase (R_6OH_WARF_GLC_GLCAASE)
   R-6-Hydroxywarfarin Glucuronate + Water → R-6-Hydroxywarfarin + D-glucuronate + 2 proton  (cytosol)
   Genes: 1268238.3.3812_56.peg

146. R-7-Hydroxy Warfarin Glucuronate beta-glucuronidase (R_7OH_WARF_GLC_GLCAASE)
   R-7-Hydroxy Warfarin Glucuronate + Water → R-7-Hydroxywarfarin + D-glucuronate + 2 proton  (cytosol)
   Genes: 1268238.3.3812_56.peg

147. R-8-Hydroxywarfarin Glucuronate beta-glucuronidase (R_8OH_WARF_GLC_GLCAASE)
   R-8-Hydroxywarfarin Glucuronate + Water → R-8-Hydroxywarfarin + D-glucuronate + 2 proton  (cytosol)
   Genes: 1268238.3.3812_56.peg

148. SCH 488128 beta-glucuronidase (SCH_488128_GLCAASE)
   Water + SCH 488128 → Ezetimibe + D-glucuronate  (cytosol)
   Genes: 1268238.3.3812_56.peg

149. SCH 57871 Glucuronide beta-glucuronidase (SCH_57871_GLC_GLCAASE)
   Water + SCH 57871 Glucuronide → D-glucuronate + SCH 57871  (cytosol)
   Genes: 1268238.3.3812_56.peg

150. Selenate reductase (2-demethylmenaquinone), periplasmatic (SELRdmqpp)
   2-Demethylmenaquinol 8 [cytosol] + selenate [periplasm] → 2-Demethylmenaquinone 8 [cytosol] + Water [periplasm] + selenite [periplasm]

151. Selenate reductase (Menaquinol), periplasmatic (SELRmqpp)
   Menaquinol 8 [cytosol] + selenate [periplasm] → Water [periplasm] + Menaquinone 8 [cytosol] + selenite [periplasm]

152. Nw 1689 Acyl Glucuronide beta-glucuronidase (SFND_1689_GLC_GLCAASE)
   Water + Nw 1689 Acyl Glucuronide → D-glucuronate + proton + Nw 1689 (N-Dealkylated Safinamide)  (cytosol)
   Genes: 1268238.3.3812_56.peg

153. Sulfathiazole Glucuronide beta-glucuronidase (SFTZ_GLC_GLCAASE)
   Water + Sulfathiazole Glucuronide → D-glucuronate + Sulfathiazole  (cytosol)
   Genes: 1268238.3.3812_56.peg

154. simvastatin-acyl-glucuronide beta-glucuronidase (SIMVGLUC_GLCAASE)
   Water + simvastatin-acyl-glucuronide → D-glucuronate + proton + simvastatin dihydroxy acid form  (cytosol)
   Genes: 1268238.3.3812_56.peg

155. 2-Sulfamoylacetylphenol Glucuronide beta-glucuronidase (SMAP_GLC_GLCAASE)
   Water + 2-Sulfamoylacetylphenol Glucuronide → D-glucuronate + proton + 2-Sulfamoylacetylphenol  (cytosol)
   Genes: 1268238.3.3812_56.peg

156. SN38 glucuronide beta-glucuronidase (SN38G_GLCAASE)
   Water + SN38 glucuronide → D-glucuronate + proton + SN-38  (cytosol)
   Genes: 1268238.3.3812_56.peg

157. Sulfinpyrazone Glucuronide beta-glucuronidase (SPZ_GLC_GLCAASE)
   Water + Sulfinpyrazone Glucuronide → D-glucuronate + Sulfinpyrazone  (cytosol)
   Genes: 1268238.3.3812_56.peg

158. Sulfinpyrazone Sulfone Glucuronide beta-glucuronidase (SPZ_SFN_GLC_GLCAASE)
   Water + Sulfinpyrazone Sulfone Glucuronide → D-glucuronate + Sulfinpyrazone Sulfone  (cytosol)
   Genes: 1268238.3.3812_56.peg

159. Sitagliptin M3 (Ether Glucuronide Conjugate Of A Hydroxylated Derivative) beta-glucuronidase (STG_M3_GLCAASE)
   Water + Sitagliptin M3 (Ether Glucuronide Conjugate Of A Hydroxylated Derivative) → D-glucuronate + Sitagliptin  (cytosol)
   Genes: 1268238.3.3812_56.peg

160. Sitagliptin M4 (N-Carbomyl Glucuronide Conjugate) beta-glucuronidase (STG_M4_GLCAASE)
   Water + proton + Sitagliptin M4 (N-Carbomyl Glucuronide Conjugate) → Carbon dioxide + D-glucuronate + Sitagliptin  (cytosol)
   Genes: 1268238.3.3812_56.peg

161. S-4-Hydroxywarfarin Glucuronate beta-glucuronidase (S_4OH_WARF_GLC_GLCAASE)
   S-4-Hydroxywarfarin Glucuronate + Water → S-4-Hydroxywarfarin + D-glucuronate + 2 proton  (cytosol)
   Genes: 1268238.3.3812_56.peg

162. S-6-Hydroxywarfarin Glucuronate beta-glucuronidase (S_6OH_WARF_GLC_GLCAASE)
   S-6-Hydroxywarfarin Glucuronate + Water → S-6-Hydroxywarfarin + D-glucuronate + 2 proton  (cytosol)
   Genes: 1268238.3.3812_56.peg

163. N-(2-Methyl-3-Chlorophenyl)-Anthranilic Acid beta-glucuronidase (TAT_GLCAASE)
   Water + N-(2-Methyl-3-Chlorophenyl)-Anthranilic Acid → D-glucuronate + proton + Tolfenamic Acid  (cytosol)
   Genes: 1268238.3.3812_56.peg

164. Troglitazone Glucuronide beta-glucuronidase (TGZ_GLC_GLCAASE)
   Water + Troglitazone Glucuronide → D-glucuronate + Troglitazone  (cytosol)
   Genes: 1268238.3.3812_56.peg

165. NAD(P) transhydrogenase, periplasmatic (THD2pp), EC 1.6.1.1
   2 proton [periplasm] + Nicotinamide adenine dinucleotide - reduced [cytosol] + Nicotinamide adenine dinucleotide phosphate [cytosol] → 2 proton [cytosol] + Nicotinamide adenine dinucleotide [cytosol] + Nicotinamide adenine dinucleotide phosphate - reduced [cytosol]

166. N-(2-Hydroxymethyl-3-Chlorophenyl)-Anthranilic Acid beta-glucuronidase (TLF_A_M1_GLCAASE)
   Water + N-(2-Hydroxymethyl-3-Chlorophenyl)-Anthranilic Acid → D-glucuronate + proton + Tolfenamic Acid 2  (cytosol)
   Genes: 1268238.3.3812_56.peg

167. N-(2-Hydroxymethyl-3-Chloro-4-Hydroxyphenyl)-Anthranilic Acid beta-glucuronidase (TLF_A_M2_GLCAASE)
   Water + N-(2-Hydroxymethyl-3-Chloro-4-Hydroxyphenyl)-Anthranilic Acid → D-glucuronate + proton + Tolfenamic Acid 2A  (cytosol)
   Genes: 1268238.3.3812_56.peg

168. N-(2-Formyl-3-Chlorophenyl) Anthranilic Acid beta-glucuronidase (TLF_A_M3_GLCAASE)
   Water + N-(2-Formyl-3-Chlorophenyl) Anthranilic Acid → D-glucuronate + proton + Tolfenamic Acid 3  (cytosol)
   Genes: 1268238.3.3812_56.peg

169. Tolfenamic Acid M4A beta-glucuronidase (TLF_A_M4A_GLCAASE)
   Water + Tolfenamic Acid M4A → D-glucuronate + proton + Tolfenamic Acid 1A  (cytosol)
   Genes: 1268238.3.3812_56.peg

170. N-(2-Methyl-3- Chloro-4-Hydroxyphenyl)-Anthranilic Acid beta-glucuronidase (TLF_A_M4_GLCAASE)
   Water + N-(2-Methyl-3- Chloro-4-Hydroxyphenyl)-Anthranilic Acid → D-glucuronate + proton + Tolfenamic Acid 1A  (cytosol)
   Genes: 1268238.3.3812_56.peg

171. Tolfenamic Acid M5A beta-glucuronidase (TLF_A_M5A_GLCAASE)
   Water + Tolfenamic Acid M5A → D-glucuronate + Tolfenamic Acid 1B  (cytosol)
   Genes: 1268238.3.3812_56.peg

172. Tolfenamic Acid M5B beta-glucuronidase (TLF_A_M5B_GLCAASE)
   Water + Tolfenamic Acid M5B → D-glucuronate + N-(2-Methyl-3-Chloro-5-Hydroxyphenyl)-Anthranilic Acid  (cytosol)
   Genes: 1268238.3.3812_56.peg

173. N-(2-Methyl-3-Chloro-5-Hydroxyphenyl)-Anthranilic Acid beta-glucuronidase (TLF_A_M5_GLCAASE)
   Water + N-(2-Methyl-3-Chloro-5-Hydroxyphenyl)-Anthranilic Acid → D-glucuronate + proton + Tolfenamic Acid 1B  (cytosol)
   Genes: 1268238.3.3812_56.peg

174. N-(2-Carboxy-3-Chlorophenyl)-Anthranilic Acid beta-glucuronidase (TLF_A_M6_GLCAASE)
   Water + N-(2-Carboxy-3-Chlorophenyl)-Anthranilic Acid → D-glucuronate + proton + Tolfenamic Acid 4  (cytosol)
   Genes: 1268238.3.3812_56.peg

175. N-(2-Methyl-3-Chloro-4-Metoxyphenyl)-Anthranilic Acid beta-glucuronidase (TLF_A_M9_GLCAASE)
   Water + N-(2-Methyl-3-Chloro-4-Metoxyphenyl)-Anthranilic Acid → D-glucuronate + proton + Tolfenamic Acid 1X  (cytosol)
   Genes: 1268238.3.3812_56.peg

176. Telmisartan Glucuronide beta-glucuronidase (TLMS_GLC_GLCAASE)
   Water + Telmisartan Glucuronide → D-glucuronate + proton + Telmisartan  (cytosol)
   Genes: 1268238.3.3812_56.peg

177. Tolcapone N-Acetyl Amino Glucuronide beta-glucuronidase (TOLCP_AC_GLC_GLCAASE)
   Water + Tolcapone N-Acetyl Amino Glucuronide → D-glucuronate + Tolcapone N-Acetyl Amino Metabolite  (cytosol)
   Genes: 1268238.3.3812_56.peg

178. Tolcapone Amine Glucuronide beta-glucuronidase (TOLCP_AM_GLC_GLCAASE)
   Water + Tolcapone Amine Glucuronide → D-glucuronate + Tolcapone Amine Derivative  (cytosol)
   Genes: 1268238.3.3812_56.peg

179. Tolcapone 3-Beta-D-Glucuronide beta-glucuronidase (TOLCP_GLC_GLCAASE)
   Water + Tolcapone 3-Beta-D-Glucuronide → D-glucuronate + Tolcapone  (cytosol)
   Genes: 1268238.3.3812_56.peg

180. Tempol 1-O-Glucuronide And 4-O-Glucoside beta-glucuronidase (TPNO_1GLC_4G_GLCAASE)
   Water + Tempol 1-O-Glucuronide And 4-O-Glucoside → D-glucuronate + proton + Tempol 4-O-Glucoside  (cytosol)
   Genes: 1268238.3.3812_56.peg

181. Tempol 4-O-Glucuronide beta-glucuronidase (TPNO_4GLC_GLCAASE)
   Water + Tempol 4-O-Glucuronide → D-glucuronate + proton + Tempol Hydroxylamine  (cytosol)
   Genes: 1268238.3.3812_56.peg

182. thiomethyl-sulphoxide-acetaminophen-glucuronide beta-glucuronidase (TSACMGLUC_GLCAASE)
   Water + thiomethyl-sulphoxide-acetaminophen-glucuronide → D-glucuronate + thiomethyl-sulphoxide-conjugate-acetaminophen  (cytosol)
   Genes: 1268238.3.3812_56.peg

183. Eltrombopag M3 (Glucuronide Conjugate) beta-glucuronidase (ELTR_M3_GLCAASE)
   2 S-Adenosyl-L-homocysteine + Eltrombopag M3 (Glucuronide Conjugate) + 4 proton + 2 Nicotinamide adenine dinucleotide - reduced → 2 S-Adenosyl-L-methionine + D-glucuronate + 2 Nicotinamide adenine dinucleotide + Sb-611855 (Intermediate Of M3)  (cytosol)
   Genes: 1268238.3.3812_56.peg

184. glucuronide-conjugate of 3-methoxy-acetaminophen beta-glucuronidase (GLC3MEACP_GLCAASE)
   S-Adenosyl-L-methionine + glucuronide-conjugate of 3-methoxy-acetaminophen + Water → 3-methoxy-acetaminophen + S-Adenosyl-L-homocysteine + D-glucuronate + proton  (cytosol)
   Genes: 1268238.3.3812_56.peg